One subsystem of Path2Models BMID000000142283, a genome-scale metabolic model of Microcoleus sp. PCC 7113: 6 reactions and 4 genes.
The model assigns no subsystems; reactions are grouped by the KEGG pathway of their KEGG reaction, so a group may be only a fragment of its pathway. Arrows are two-way because the pipeline did not curate directions.

reaction | equation | compartment | EC | gene rule | PMID
D-glyceraldehyde-3-phosphate aldose-ketose-isomerase | glycerone phosphate ⇌ D-glyceraldehyde 3-phosphate | intracellular | 5.3.1.1 | Mic7113_2188 | -
1D-myo-Inositol 3-phosphate phosphohydrolase | H2O + 1D-myo-inositol 3-phosphate(2-) ⇌ myo-inositol + phosphate | intracellular | 3.1.3.25 | Mic7113_0873 or Mic7113_2288 | -
1D-myo-Inositol 4-phosphate phosphohydrolase | H2O + 1D-myo-inositol 4-phosphate(2-) ⇌ myo-inositol + phosphate | intracellular | 3.1.3.25 | Mic7113_0873 or Mic7113_2288 | -
1D-myo-Inositol 1-phosphate phosphohydrolase | H2O + 1D-myo-inositol 1-phosphate(2-) ⇌ myo-inositol + phosphate | intracellular | 3.1.3.25 | Mic7113_0873 or Mic7113_2288 | -
3-Oxopropanoate:NAD+ oxidoreductase (decarboxylating, CoA-acetylating) | CoA + 3-oxopropanoate + NAD(+) ⇌ NADH(2-) + CO(2) + acetyl-CoA(4-) | intracellular | 1.2.1.-, 1.2.1.18, 1.2.1.27 | Mic7113_0242 | -
3-Oxopropanoate:NADP+ oxidoreductase (decarboxylating, CoA-acetylating) | CO(2) + acetyl-CoA(4-) + NADPH ⇌ CoA + 3-oxopropanoate + NADP(+) | intracellular | 1.2.1.-, 1.2.1.18 | Mic7113_0242 | -

Subsystem: Inositol phosphate metabolism